Alanine, aspartate and glutamate metabolism in Ruminococcus flavefaciens 17
Subsystem of Ruminococcus flavefaciens_17 (mohammadrezazargar/cowmunity1.0), a genome-scale metabolic model of Ruminococcus flavefaciens 17. It holds 15 reactions and 27 genes.
The model file names no subsystems; reactions are grouped by the subsystem or pathway that their identifiers have in BiGG, VMH, KEGG or MetaCyc, so a group may be only a fragment of its pathway.

1. Carbon-dioxide:ammonia ligase (ADP-forming,carbamate-phosphorylating) (rxn00113_c0), EC 6.3.4.16, 6.3.4.16-
   H2O + 2 ATP + CO2 + NH3 <=> 2 ADP + Phosphate + 3 H+ + Carbamoylphosphate  (cytosol_0)
   Genes: fig|1030842.4.peg.604

2. L-Alanine:NAD+ oxidoreductase (deaminating) (rxn00278_c0), EC 1.4.1.1
   H2O + NAD + L-Alanine <=> NADH + NH3 + Pyruvate + H+  (cytosol_0)
   Genes: fig|1030842.4.peg.1434

3. N-Acetyl-L-aspartate amidohydrolase (rxn00345_c0), EC 3.5.1.15
   H2O + N-Acetyl-L-aspartate <=> Acetate + L-Aspartate  (cytosol_0)
   Genes: fig|1030842.4.peg.2539

4. L-Aspartate:2-oxoglutarate aminotransferase (rxn00260_c0), EC 2.6.1.1
   2-Oxoglutarate + L-Aspartate <=> L-Glutamate + Oxaloacetate  (cytosol_0)
   Genes: fig|1030842.4.peg.3012 or fig|1030842.4.peg.1063 or fig|1030842.4.peg.596

5. L-Glutamate:NADP+ oxidoreductase (transaminating) (rxn00085_c0), EC 1.4.1.13
   NADP + 2 L-Glutamate <=> NADPH + 2-Oxoglutarate + L-Glutamine + H+  (cytosol_0)
   Genes: fig|1030842.4.peg.607 and (fig|1030842.4.peg.606 or fig|1030842.4.peg.605)

6. L-Glutamate:NADP+ oxidoreductase (deaminating) (rxn00184_c0), EC 1.4.1.3, 1.4.1.4
   H2O + NADP + L-Glutamate <=> NADPH + NH3 + 2-Oxoglutarate + H+  (cytosol_0)
   Genes: fig|1030842.4.peg.1579

7. L-Glutamine amidohydrolase (rxn00189_c0), EC 3.5.1.2, 3.5.1.38, 6.3.5.4
   H2O + L-Glutamine => NH3 + L-Glutamate  (cytosol_0)
   Genes: fig|1030842.4.peg.1508

8. L-Glutamate:ammonia ligase (ADP-forming) (rxn00187_c0), EC 6.3.1.2
   ATP + NH3 + L-Glutamate => ADP + Phosphate + L-Glutamine + H+  (cytosol_0)
   Genes: (fig|1030842.4.peg.603 or fig|1030842.4.peg.1930 or fig|1030842.4.peg.689) or (fig|1030842.4.peg.608 or fig|1030842.4.peg.117)

9. L-aspartate:L-glutamine amido-ligase (AMP-forming) (rxn00416_c0), EC 6.3.5.4
   H2O + ATP + L-Aspartate + L-Glutamine => PPi + AMP + L-Glutamate + 2 H+ + L-Asparagine  (cytosol_0)
   Genes: fig|1030842.4.peg.3064 or fig|1030842.4.peg.1928 or fig|1030842.4.peg.746 or fig|1030842.4.peg.807

10. L-glutamate 1-carboxy-lyase (4-aminobutanoate-forming) (rxn00194_c0), EC 4.1.1.15
   L-Glutamate + H+ => CO2 + GABA  (cytosol_0)
   Genes: fig|1030842.4.peg.2970

11. L-glutamine:D-fructose-6-phosphate isomerase (deaminating) (rxn00555_c0), EC 2.6.1.16
   L-Glutamine + D-fructose-6-phosphate <=> L-Glutamate + D-Glucosamine phosphate  (cytosol_0)
   Genes: fig|1030842.4.peg.699

12. L-Aspartic acid:oxygen oxidoreductase (deaminating) (rxn00262_c0), EC 1.4.3.16, 1.4.3.2
   H2O + O2 + L-Aspartate => NH3 + H2O2 + Oxaloacetate  (cytosol_0)
   Genes: fig|1030842.4.peg.780 or fig|1030842.4.peg.1016

13. L-Aspartate:ammonia ligase (AMP-forming) (rxn00340_c0), EC 6.3.1.1, 6.3.5.4
   ATP + NH3 + L-Aspartate => PPi + AMP + 2 H+ + L-Asparagine  (cytosol_0)
   Genes: fig|1030842.4.peg.1309

14. L-Citrulline:L-aspartate ligase (AMP-forming) (rxn01434_c0), EC 6.3.4.5
   ATP + L-Aspartate + Citrulline <=> PPi + AMP + 2 H+ + L-Argininosuccinate  (cytosol_0)
   Genes: fig|1030842.4.peg.1703

15. 2-(Nomega-L-arginino)succinate arginine-lyase (fumarate-forming) (rxn00802_c0), EC 4.3.2.1
   L-Argininosuccinate <=> L-Arginine + Fumarate  (cytosol_0)
   Genes: fig|1030842.4.peg.1700